SRR9219854.asm1 (Gibbons-Lab/2021_microbiome_course_data): Pyrimidine catabolism
Organism: an organism or community that the file does not name
5 reactions and 3 genes.
The model file names no subsystems; reactions are grouped by the subsystem or pathway that their identifiers have in BiGG, VMH, KEGG or MetaCyc, so a group may be only a fragment of its pathway.

reaction | equation | compartment | EC | gene rule | PMID
Dihydropyrimidinase (5,6-dihydrouracil) | 5,6-dihydrouracil + H2O → N-Carbamoyl-beta-alanine + H+ | cytosol | 3.5.2.2 | k141_84_10 | -
B-ureidopropionase | N-Carbamoyl-beta-alanine + H2O + 2 H+ → Beta-Alanine + CO2 + Ammonium | cytosol | 3.5.1.6 | - | -
Dihydropyrimidinase (dihydrothymine) | 5,6-Dihydrothymine + H2O → 3-Ureidoisobutyrate + H+ | cytosol | 3.5.2.2 | k141_84_10 | -
Dihydrouracil dehydrogenase (NADP) | 5,6-dihydrouracil + NADP+ ⇌ H+ + NADPH + Uracil | cytosol | 1.3.1.2 | k141_130_49 or (k141_109_141 and k141_130_49) | -
Dihydrothymin dehydrogenase (NADP) | 5,6-Dihydrothymine + NADP+ ⇌ H+ + NADPH + Thymine | cytosol | 1.3.1.2 | k141_130_49 or (k141_109_141 and k141_130_49) | -